One subsystem of Path2Models BMID000000141348, a genome-scale metabolic model of Stenotrophomonas maltophilia (strain K279a): 33 reactions and 59 genes.
The model assigns no subsystems; reactions are grouped by the KEGG pathway of their KEGG reaction, so a group may be only a fragment of its pathway. Arrows are two-way because the pipeline did not curate directions.

1. L-serine hydro-lyase (adding homocysteine; L-cystathionine-forming), EC 4.2.1.22
   H2O + L-cystathionine dizwitterion <-> homocysteine zwitterion + L-serine  (intracellular)
   Genes: Smlt0616 or MetaCyc_GJE8_594_MONOMER

2. Trimethylaminoacetate:L-homosysteine S-methyltransferase, EC 2.1.1.5
   homocysteine zwitterion + betaine <-> N,N-dimethylglycine zwitterion + L-methionine zwitterion  (intracellular)
   Genes: Smlt2586 or Smlt3176 or Smlt3177

3. 5,10-Methylenetetrahydrofolate:glycine hydroxymethyltransferase, EC 2.1.2.1
   (6R)-5,10-methylenetetrahydrofolate + H2O + glycine <-> L-serine + (6S)-5,6,7,8-tetrahydrofolate  (intracellular)
   Genes: Smlt0718 or Smlt3658 or MetaCyc_GJE8_691_MONOMER

4. L-serine ammonia-lyase, EC 4.2.1.13, 4.3.1.15, 4.3.1.17, 4.3.1.19
   NH4(+) + pyruvate <-> L-serine  (intracellular)
   Genes: Smlt3631 or Smlt3916 or Smlt4470 or MetaCyc_GJE8_3512_MONOMER

5. CDP-diacylglycerol:L-serine 3-phosphatidyltransferase, EC 2.7.8.8
   H(+) + CMP + 3-sn-phosphatidyl-L-serine <-> a CDP-diacylglycerol + L-serine  (intracellular)
   Genes: Smlt0669 or Smlt2966 or MetaCyc_GJE8_645_MONOMER or MetaCyc_GJE8_2872_MONOMER

6. L-serine hydro-lyase [adding 1-C-(indol-3-yl)glycerol 3-phosphate; L-tryptophan and glyceraldehyde-3-phosphate-forming], EC 4.2.1.20
   H2O + D-glyceraldehyde 3-phosphate + L-tryptophan zwitterion <-> L-serine + (1S,2R)-1-C-(indol-3-yl)glycerol 3-phosphate(2-)  (intracellular)
   Genes: Smlt3417 or Smlt3419 or MetaCyc_GJE8_3306_MONOMER or MetaCyc_GJE8_3308_MONOMER

7. L-serine hydro-lyase (adding hydrogen sulfide, L-cysteine-forming), EC 4.2.1.22, 4.4.1.1
   H2O + L-cysteine zwitterion <-> H(+) + L-serine + hydrogen sulfide  (intracellular)
   Genes: Smlt0616

8. L-Serine:glyoxylate aminotransferase, EC 2.6.1.45
   L-serine + glyoxylate <-> glycine + 3-hydroxypyruvate  (intracellular)
   Genes: Smlt0718

9. Acetyl-CoA:glycine C-acetyltransferase, EC 2.3.1.29, 2.3.1.37
   H(+) + CoA + L-2-amino-3-oxobutanoate <-> acetyl-CoA(4-) + glycine  (intracellular)
   Genes: Smlt0959 or MetaCyc_GJE8_924_MONOMER

10. glycine:lipoylprotein oxidoreductase (decarboxylating and acceptor-aminomethylating), EC 1.4.4.2
   CO(2) + S(8)-aminomethyldihydrolipoylprotein <-> glycine + lipoylprotein  (intracellular)
   Genes: Smlt3579

11. dihydrolipoylprotein:NAD+ oxidoreductase, EC 1.8.1.4
   H(+) + NADH(2-) + lipoylprotein <-> dihydrolipoylprotein + NAD(+)  (intracellular)
   Genes: Smlt3199 or Smlt4120

12. S-aminomethyldihydrolipoylprotein:(6S)-tetrahydrofolate aminomethyltransferase (ammonia-forming), EC 2.1.2.10
   NH4(+) + dihydrolipoylprotein + (6R)-5,10-methylenetetrahydrofolate <-> (6S)-5,6,7,8-tetrahydrofolate + S(8)-aminomethyldihydrolipoylprotein  (intracellular)
   Genes: Smlt3658 or Smlt0718

13. p-cumic alcohol:NAD+ oxidoreductase, EC 1.2.1.3, 1.2.1.8
   H2O + betaine aldehyde + NAD(+) <-> 2 H(+) + NADH(2-) + betaine  (intracellular)
   Genes: Smlt2238 or MetaCyc_GJE8_2176_MONOMER

14. p-Cumic alcohol:NADP+ oxidoreductase, EC 1.2.1.8
   H2O + betaine aldehyde + NADP(+) <-> 2 H(+) + betaine + NADPH  (intracellular)
   Genes: Smlt2238

15. 3-Phospho-D-glycerate:NAD+ 2-oxidoreductase, EC 1.1.1.95
   H(+) + NADH(2-) + 3-phospho-hydroxypyruvate <-> 3-phospho-D-glycerate + NAD(+)  (intracellular)
   Genes: Smlt2195 or MetaCyc_GJE8_2134_MONOMER

16. 2-Phospho-D-glycerate 2,3-phosphomutase, EC 5.4.2.1, 5.4.2.4
   3-phospho-D-glycerate <-> 2-phospho-D-glycerate  (intracellular)
   Genes: Smlt0586 or Smlt0963 or Smlt1430 or MetaCyc_GJE8_130_MONOMER or MetaCyc_GJE8_567_MONOMER or MetaCyc_GJE8_928_MONOMER or MetaCyc_GJE8_1389_MONOMER

17. ATP:(R)-glycerate 3-phosphotransferase, EC 2.7.1.31
   H(+) + 3-phospho-D-glycerate + ADP <-> D-glycerate + ATP  (intracellular)
   Genes: Smlt3617

18. L-threonine:NAD+ oxidoreductase, EC 1.1.1.103
   2 H(+) + NADH(2-) + L-2-amino-3-oxobutanoate <-> L-threonine zwitterion + NAD(+)  (intracellular)
   Genes: Smlt0961 or MetaCyc_GJE8_926_MONOMER

19. L-Homoserine:NAD+ oxidoreductase, EC 1.1.1.3
   H(+) + NADH(2-) + L-aspartate 4-semialdehyde <-> L-homoserine zwitterion + NAD(+)  (intracellular)
   Genes: Smlt2156 or Smlt3633

20. ATP:L-homoserine O-phosphotransferase, EC 2.7.1.39
   H(+) + O-phosphonato-L-homoserine(2-) + ADP <-> ATP + L-homoserine zwitterion  (intracellular)
   Genes: Smlt2157 or MetaCyc_GJE8_2097_MONOMER

21. L-homoserine:NADP+ oxidoreductase, EC 1.1.1.3
   H(+) + L-aspartate 4-semialdehyde + NADPH <-> L-homoserine zwitterion + NADP(+)  (intracellular)
   Genes: Smlt2156 or Smlt3633 or MetaCyc_GJE8_3514_MONOMER

22. L-Aspartate-4-semialdehyde:NADP+ oxidoreductase (phosphorylating), EC 1.2.1.11
   H(+) + 4-phosphonato-L-aspartic acid(2-) + NADPH <-> L-aspartate 4-semialdehyde + NADP(+) + phosphate  (intracellular)
   Genes: Smlt3427 or MetaCyc_GJE8_3316_MONOMER

23. L-2,4-diaminobutyrate:2-oxoglutarate 4-aminotransferase, EC 2.6.1.-, 2.6.1.76
   2-oxoglutarate + L-2,4-diazaniumylbutyrate <-> L-aspartate 4-semialdehyde + L-glutamate  (intracellular)
   Genes: MetaCyc_GJE8_1374_MONOMER

24. 3-Phosphoserine:2-oxoglutarate aminotransferase, EC 2.6.1.52
   2-oxoglutarate + O-phospho-L-serine <-> 3-phospho-hydroxypyruvate + L-glutamate  (intracellular)
   Genes: Smlt3098 or MetaCyc_GJE8_2999_MONOMER

25. R08558, EC 1.1.1.-, 1.1.1.1
   H(+) + betaine aldehyde + NADPH <-> NADP(+) + choline  (intracellular)
   Genes: Smlt2237

26. choline:acceptor 1-oxidoreductase, EC 1.1.99.1
   choline + an oxidized electron acceptor <-> AH2 + betaine aldehyde  (intracellular)
   Genes: Smlt2237 or MetaCyc_GJE8_2175_MONOMER

27. R08557, EC 1.1.1.-, 1.1.1.1, 1.1.99.1
   H(+) + NADH(2-) + betaine aldehyde <-> NAD(+) + choline  (intracellular)
   Genes: Smlt2237

28. L-threonine ammonia-lyase (2-oxobutanoate-forming), EC 4.3.1.19
   NH4(+) + 2-oxobutanoate <-> L-threonine zwitterion  (intracellular)
   Genes: Smlt3916 or Smlt4470 or MetaCyc_GJE8_3788_MONOMER

29. O-phospho-L-homoserine phosphate-lyase (adding water;L-threonine-forming), EC 4.2.3.1, 4.2.99.2
   O-phosphonato-L-homoserine(2-) + H2O <-> L-threonine zwitterion + phosphate  (intracellular)
   Genes: Smlt2158 or MetaCyc_GJE8_2098_MONOMER

30. O-phospho-L-serine phosphohydrolase, EC 3.1.3.2, 3.1.3.26, 3.1.3.3, 3.1.3.8
   H2O + O-phospho-L-serine <-> L-serine + phosphate  (intracellular)

31. L-cystathionine cysteine-lyase (deaminating; 2-oxobutanoate-forming), EC 4.4.1.1
   H2O + L-cystathionine dizwitterion <-> NH4(+) + 2-oxobutanoate + L-cysteine zwitterion  (intracellular)
   Genes: Smlt0617 or MetaCyc_GJE8_595_MONOMER

32. aminoacetone:oxygen oxidoreductase(deaminating), EC 1.4.3.21, 1.4.3.4
   NH4(+) + hydrogen peroxide + methylglyoxal <-> ammonioacetone + H2O + dioxygen  (intracellular)

33. ATP:L-aspartate 4-phosphotransferase, EC 2.7.2.4
   ATP + L-aspartate(1-) <-> 4-phosphonato-L-aspartic acid(2-) + ADP  (intracellular)
   Genes: Smlt1168 or Smlt2156 or MetaCyc_GJE8_1142_MONOMER or MetaCyc_GJE8_2096_MONOMER

Subsystem: Glycine, serine and threonine metabolism